SRR9205914.asm1 (Gibbons-Lab/2021_microbiome_course_data): Tyrosine, Tryptophan, and Phenylalanine Metabolism
Organism: an organism or community that the file does not name
18 reactions and 16 genes.
The model file names no subsystems; reactions are grouped by the subsystem or pathway that their identifiers have in BiGG, VMH, KEGG or MetaCyc, so a group may be only a fragment of its pathway.

1. 3-deoxy-D-arabino-heptulosonate 7-phosphate synthetase (DDPA), EC 2.5.1.54
   D-Erythrose 4-phosphate + H2O + Phosphoenolpyruvate → 2-Dehydro-3-deoxy-D-arabino-heptonate 7-phosphate + Phosphate  (cytosol)
   Genes: k141_64_161

2. 3-dehydroquinate synthase (DHQS), EC 4.2.3.4
   2-Dehydro-3-deoxy-D-arabino-heptonate 7-phosphate → 3-Dehydroquinate + Phosphate  (cytosol)
   Genes: k141_45_44

3. 3-dehydroquinate dehydratase, irreversible (DHQTi), EC 4.2.1.10
   3-Dehydroquinate → 3-Dehydroshikimate + H2O  (cytosol)
   Genes: k141_14_56 or k141_45_44 or k141_64_239

4. Shikimate dehydrogenase (SHK3Dr), EC 1.1.1.25, 1.1.1.282
   3-Dehydroshikimate + H+ + NADPH ⇌ NADP+ + Shikimate  (cytosol)
   Genes: k141_45_44 or k141_65_40

5. Shikimate kinase (SHKK), EC 2.7.1.71
   ATP + Shikimate → ADP + H+ + Shikimate 5-phosphate  (cytosol)
   Genes: k141_21_174 or k141_45_44

6. 3-phosphoshikimate 1-carboxyvinyltransferase (PSCVT), EC 2.5.1.19
   Phosphoenolpyruvate + Shikimate 5-phosphate ⇌ 5-O-(1-Carboxyvinyl)-3-phosphoshikimate + Phosphate  (cytosol)
   Genes: k141_14_18 or k141_45_44

7. Chorismate synthase (CHORS), EC 4.2.3.5
   5-O-(1-Carboxyvinyl)-3-phosphoshikimate → Chorismate + Phosphate  (cytosol)
   Genes: k141_14_17

8. Chorismate mutase (CHORM), EC 5.4.99.5
   Chorismate → Prephenate  (cytosol)
   Genes: k141_64_161 or k141_64_162

9. Prephenate dehydrogenase (PPND), EC 1.3.1.12
   NAD+ + Prephenate → 3-(4-Hydroxyphenyl)pyruvate + CO2 + NADH  (cytosol)
   Genes: k141_14_18 or k141_7_11

10. Tyrosine transaminase (TYRTA), EC 2.6.1.1, 2.6.1.5, 2.6.1.57, 2.6.1.9
   2-Oxoglutarate + L-Tyrosine ⇌ 3-(4-Hydroxyphenyl)pyruvate + L-Glutamate  (cytosol)
   Genes: k141_1_156 or k141_21_30 or k141_46_24 or k141_46_40

11. Phenylalanine transaminase (PHETA1), EC 2.6.1.1, 2.6.1.5, 2.6.1.57, 2.6.1.9
   2-Oxoglutarate + L-Phenylalanine ⇌ L-Glutamate + Phenylpyruvate  (cytosol)
   Genes: k141_1_156 or k141_21_30 or k141_46_24 or k141_46_40

12. Prephenate dehydratase (PPNDH), EC 4.2.1.51, 4.2.1.91
   H+ + Prephenate → CO2 + H2O + Phenylpyruvate  (cytosol)
   Genes: k141_64_162

13. Anthranilate phosphoribosyltransferase (ANPRT), EC 2.4.2.18
   Anthranilate + 5-Phospho-alpha-D-ribose 1-diphosphate → Diphosphate + N-(5-Phospho-D-ribosyl)anthranilate  (cytosol)

14. Phosphoribosylanthranilate isomerase (irreversible) (PRAIi), EC 5.3.1.24
   N-(5-Phospho-D-ribosyl)anthranilate → 1-(2-Carboxyphenylamino)-1-deoxy-D-ribulose 5-phosphate  (cytosol)

15. Indole-3-glycerol-phosphate synthase (IGPS), EC 4.1.1.48
   1-(2-Carboxyphenylamino)-1-deoxy-D-ribulose 5-phosphate + H+ → C'-(3-Indolyl)-glycerol 3-phosphate + CO2 + H2O  (cytosol)

16. Tryptophan synthase (indoleglycerol phosphate) (TRPS1), EC 4.2.1.20
   C'-(3-Indolyl)-glycerol 3-phosphate + L-Serine → Glyceraldehyde 3-phosphate + H2O + L-Tryptophan  (cytosol)

17. Tryptophanase (L-tryptophan) (TRPAS2), EC 4.1.99.1
   H2O + L-Tryptophan ⇌ Indole + Ammonium + Pyruvate  (cytosol)
   Genes: k141_64_354

18. Tryptophan synthase (indole) (TRPS2), EC 4.2.1.122, 4.2.1.20
   Indole + L-Serine → H2O + L-Tryptophan  (cytosol)
   Genes: k141_65_68